Cardiolipin Biosynthesis CL(11:0/19:0/i-21:0/22:0) (SMP0185459)

Organism: Homo sapiens
Category: Metabolite Pathway / Metabolic

Description:
Cardiolipin (CL) is an important component of the inner mitochondrial membrane where it constitutes about 20% of the total lipid composition. It is essential for the optimal function of numerous enzymes that are involved in mitochondrial energy metabolism (Wikipedia). Cardiolipin biosynthesis occurs mainly in the mitochondria, but there also exists an alternative synthesis route for CDP-diacylglycerol that takes place in the endoplasmic reticulum. This second route may supplement this pathway. All membrane-localized enzymes are coloured dark green in the image. First, dihydroxyacetone phosphate (or glycerone phosphate) from glycolysis is used by the cytosolic enzyme glycerol-3-phosphate dehydrogenase [NAD(+)] to synthesize sn-glycerol 3-phosphate. Second, the mitochondrial outer membrane enzyme glycerol-3-phosphate acyltransferase esterifies an acyl-group to the sn-1 position of sn-glycerol 3-phosphate to form 1-acyl-sn-glycerol 3-phosphate (lysophosphatidic acid or LPA). Third, the enzyme 1-acyl-sn-glycerol-3-phosphate acyltransferase converts LPA into phosphatidic acid (PA or 1,2-diacyl-sn-glycerol 3-phosphate) by esterifying an acyl-group to the sn-2 position of the glycerol backbone. PA is then transferred to the inner mitochondrial membrane to continue cardiolipin synthesis. Fourth, magnesium-dependent phosphatidate cytidylyltransferase catalyzes the conversion of PA into CDP-diacylglycerol. Fifth, CDP-diacylglycerol--glycerol-3-phosphate 3-phosphatidyltransferase synthesizes phosphatidylglycerophosphate (PGP). Sixth, phosphatidylglycerophosphatase and protein-tyrosine phosphatase dephosphorylates PGP to form phosphatidylglycerol (PG). Last, cardiolipin synthase catalyzes the synthesis of cardiolipin by transferring a phosphatidyl group from a second CDP-diacylglycerol to PG. It requires a divalent metal cation cofactor.

References:
PMID 16678169, PMID 21173190, PMID 22409430, PMID 18238778, PMID 16460752, PMID 24549054, PMID 7772607, PMID 14702039, PMID 17974005